One subsystem of Bilophila wadsworthia 3_1_6 (Venkateshwaran-32/microbiome_butyrate_production_research-), a genome-scale metabolic model of Bilophila wadsworthia 3_1_6: 10 reactions and 7 genes.

reaction | equation | compartment | EC | gene rule | PMID
acyl-carrier protein synthase | apoprotein + Coenzyme A → acyl carrier protein + proton + adenosine 3,5-bismonophosphate(4-) | cytoplasm | 2.7.8.7 | 563192.3.peg.666 | -
3-methyl-2-oxobutanoate hydroxymethyltransferase | 3-methyl-2-oxobutanoate + Water + 5,10-Methylenetetrahydrofolate → 2-Dehydropantoate + 5,6,7,8-Tetrahydrofolate | cytoplasm | 2.1.2.11 | 563192.3.peg.3901 | -
2 dehydropantoate 2 reductase | 2-Dehydropantoate + proton + Nicotinamide adenine dinucleotide phosphate - reduced ⇌ Nicotinamide adenine dinucleotide phosphate + (R)-Pantoate | cytoplasm | 1.1.1.169 | 563192.3.peg.1567 | -
pantothenate synthase | beta-alanine + ATP + (R)-Pantoate → AMP + proton + (R)-Pantothenate + Diphosphate | cytoplasm | 6.3.2.1 | 563192.3.peg.3902 | -
Pantothenate Kinase | ATP + (R)-Pantothenate → D-4-Phosphopantothenate + ADP + proton | cytoplasm | 2.7.1.33 | 563192.3.peg.925 | -
Phosphopantothenate-Cysteine Ligase | D-4-Phosphopantothenate + ATP + L-cysteine → N-((R)-4-Phosphopantothenoyl)-L-cysteine + AMP + proton + Diphosphate | cytoplasm | 6.3.2.-, 6.3.2.5 | 563192.3.peg.810 | -
Phosphopantothenoylcysteine Decarboxylase | N-((R)-4-Phosphopantothenoyl)-L-cysteine + proton → carbon dioxide + Pantetheine 4-phosphate | cytoplasm | 4.1.1.36 | 563192.3.peg.810 | -
Phosphopantetheine Adenylyltransferase (Ec 2.7.7.3) | ATP + proton + Pantetheine 4-phosphate → Dephospho-CoA + Diphosphate | cytoplasm | - | 563192.3.peg.1718 | -
Dephospho Coenzyme A Kinase | ATP + Dephospho-CoA → ADP + Coenzyme A + proton | cytoplasm | 2.7.1.24 | - | -
(R)-4-Phosphopantothenate:L-Cysteine Ligase Ec:6.3.2.5 | D-4-Phosphopantothenate + CTP + L-cysteine → N-((R)-4-Phosphopantothenoyl)-L-cysteine + CMP + proton + Diphosphate | cytoplasm | 6.3.2.5 | 563192.3.peg.810 | -

Subsystem: CoA synthesis